One subsystem of Listeria_monocytogenes_J0161_SEED_model (yw595/SEED), a genome-scale metabolic model of Listeria monocytogenes J0161: 7 reactions and 1 gene.

1. myristoyl-CoA:acetylCoA C-myristoyltransferase, EC 2.3.1.16
   Acetyl-CoA + Myristoyl-CoA <=> CoA + 3-Oxopalmitoyl-CoA  (cytosol)
   Genes: peg.1156

2. Hexanoyl-CoA:acetyl-CoA C-acyltransferase, EC 2.3.1.16
   Acetyl-CoA + Hexanoyl-CoA <=> CoA + 3-Oxooctanoyl-CoA  (cytosol)
   Genes: peg.1156

3. Acetyl-CoA:acetyl-CoA C-acetyltransferase, EC 2.3.1.9
   Acetyl-CoA + Butyryl-CoA <=> CoA + 3-Oxohexanoyl-CoA  (cytosol)
   Genes: peg.1156

4. Decanoyl-CoA:acetyl-CoA C-acyltransferase, EC 2.3.1.16
   Acetyl-CoA + Decanoyl-CoA <=> CoA + 3-Oxododecanoyl-CoA  (cytosol)
   Genes: peg.1156

5. Lauroyl-CoA:acetyl-CoA C-acyltransferase, EC 2.3.1.16
   Acetyl-CoA + Lauroyl-CoA <=> CoA + 3-Oxotetradecanoyl-CoA  (cytosol)
   Genes: peg.1156

6. Acetyl-CoA:acetyl-CoA C-acetyltransferase, EC 2.3.1.9
   2 Acetyl-CoA <=> CoA + Acetoacetyl-CoA  (cytosol)
   Genes: peg.1156

7. Octanoyl-CoA:acetyl-CoA C-acyltransferase, EC 2.3.1.16
   Acetyl-CoA + Octanoyl-CoA <=> CoA + 3-Oxodecanoyl-CoA  (cytosol)
   Genes: peg.1156

Subsystem: n-Phenylalkanoic acid degradation